Pathway: RNA polymerase - Prosthecochloris sp. SCSIO W1101
KEGG pathway prow03020
Organism: Prosthecochloris sp. SCSIO W1101 (Prokaryotes > Bacteria > Chlorobiota > Prosthecochloris)
The steps and any description are KEGG's general ones. This genome's genes are matched to them by orthology.
Class: Genetic Information Processing > Transcription

[Genes]
  rpoB (OO006_12750): DNA-directed RNA polymerase subunit beta [K03043; EC 2.7.7.6]
  rpoC (OO006_12745): DNA-directed RNA polymerase subunit beta' [K03046; EC 2.7.7.6]
  OO006_01560: DNA-directed RNA polymerase subunit alpha [K03040; EC 2.7.7.6]
